# beta-Lactam resistance - Lysobacter antibioticus 76
KEGG pathway lab01501
Organism: Lysobacter antibioticus 76 (Prokaryotes > Bacteria > other Gammaproteobacteria > Lysobacter)
Derived from the reference map by orthology, which does not show that the pathway is active here.
Class: Human Diseases > Drug resistance: antimicrobial

## Interactions and regulation (reference wiring, genes placed by orthology)
  Key: -> activation, -| inhibition, => induced expression, =| repressed expression, --- binding, -+- dissociation, ..> indirect effect, -/- lost interaction, ... state change.
  UDPMurNAc(oyl-L-Ala-D-gamma-Glu-L-Lys-D-Ala-D-Ala) -| ampR
  ampR =| LA76x_1460 [ampC]
  LA76x_1460 [ampC] -| beta-Lactam antibiotics
  beta-Lactam antibiotics -| mrcA; mrdA; LA76x_1168 [ftsI]; the complex of acrB group (acrB, LA76x_0706 [acrB], LA76x_1374 [acrB], LA76x_2302 [acrB]) + acrA group (acrA, LA76x_0705 [acrA], LA76x_1372 [acrA], LA76x_2301 [acrA]) + LA76x_4265 [tolC] group (LA76x_4265 [tolC], LA76x_2008 [oprM], LA76x_4440 [oprM], LA76x_5139 [oprM]); bmrA
  beta-Lactam antibiotics -> LA76x_4626 [ampG]; nikE group (nikE, LA76x_4550 [oppA], LA76x_4552 [oppB], LA76x_0245 [oppC]) (indirect effect)
  beta-Lactam antibiotics -> LA76x_1923 [blaR1]/LA76x_4138 [blaR1]
  LA76x_1923 [blaR1]/LA76x_4138 [blaR1] -| LA76x_2577 [blaI]/LA76x_4139 [blaI]
  LA76x_2577 [blaI]/LA76x_4139 [blaI] =| blaL2
  nikE group -> nagZ (indirect effect)
  nagZ -| LA76x_2577 [blaI]/LA76x_4139 [blaI] (indirect effect)
  LA76x_4626 [ampG] -> nagZ (indirect effect)
  nagZ -| ampR (indirect effect)
  blaL2 -| beta-Lactam antibiotics
  LA76x_2498 [bla2] -| beta-Lactam antibiotics

## Genes
  LA76x_4626: putative beta-lactamase induction signal transducer AmpG [K08218]
  nagZ (LA76x_3474): beta-hexosaminidase [K01207; EC 3.2.1.52]
  ampR (LA76x_3098): HTH-type transcriptional activator AmpR [K17850]
  LA76x_1460: beta-lactamase family protein [K01467; EC 3.5.2.6]
  LA76x_4550: bacterial extracellular solute-binding, 5 Middle family protein [K15580]
  LA76x_4552: binding-protein-dependent transport system inner membrane component family protein [K15581]
  LA76x_0245: binding-protein-dependent transport system inner membrane component family protein [K15582]
  nikE (LA76x_0246): nickel import ATP-binding protein NikE [K10823, K15583]
  LA76x_1923: blaR1 peptidase M56 family protein [K02172]
  LA76x_4138: blaR1 peptidase M56 family protein [K02172]
  LA76x_2577: penicillinase repressor family protein [K02171]
  LA76x_4139: penicillinase repressor family protein [K02171]
  blaL2 (LA76x_0889): beta-lactamase L2 [K17836; EC 3.5.2.6]
  LA76x_0705: efflux transporter, RND family, MFP subunit [K03585]
  LA76x_1372: efflux transporter, RND family, MFP subunit [K03585]
  LA76x_2301: efflux transporter, RND family, MFP subunit [K03585]
  acrA (LA76x_4442): acrA Membrane Fusion Protein [K03585]
  LA76x_0706: acrB/AcrD/AcrF family protein [K18138]
  LA76x_1374: MMPL family protein [K18138]
  LA76x_2302: acrB/AcrD/AcrF family protein [K18138]
  acrB (LA76x_4441): acrB RND-type permease [K18138]
  LA76x_2008: efflux transporter, outer membrane factor (OMF) lipo, NodT family protein [K18139]
  LA76x_4440: putative efflux pump outer membrane protein ttgC [K18139]
  LA76x_5139: efflux transporter, outer membrane factor (OMF) lipo, NodT family protein [K18139]
  LA76x_4265: type I secretion outer membrane, TolC family protein [K12340]
  bmrA (LA76x_2690): multidrug resistance ABC transporter ATP-binding/permease protein BmrA [K18104; EC 7.6.2.2]
  mrcA (LA76x_4157): penicillin-binding protein 1A [K05366; EC 2.4.99.28, 3.4.16.4]
  mrdA (LA76x_0832): penicillin-binding protein 2 [K05515; EC 3.4.16.4]
  LA76x_1168: penicillin binding transpeptidase domain protein [K03587; EC 3.4.16.4]
  LA76x_2498: metallo-beta-lactamase L1 [K17837; EC 3.5.2.6]

## Modules complete in this genome
  beta-Lactam resistance, Bla system (M00627)
